AGORA2 Klebsiella pneumoniae 646 1568: Cholesterol metabolism
Organism: Klebsiella pneumoniae 646 1568
6 reactions and 11 genes.
Reactions are grouped by the subsystem they have in other AGORA2 strains.

- Dimethylallyl diphosphate + Isopentenyl diphosphate → Geranyl diphosphate + Diphosphate in the cytoplasm. Dimethylallyltranstransferase (EC 2.5.1.1), encoded by (WP_002918380.1 or J054_RS06295) and (WP_004144656.1 or J054_RS19085) and unknown genes.
- Geranyl diphosphate + Isopentenyl diphosphate → Farnesyl diphosphate + Diphosphate in the cytoplasm. Geranyltranstransferase (EC 2.5.1.10), encoded by (unknown gene and (J054_RS19085 or WP_004144656.1) and (WP_002918380.1 or J054_RS06295) and unknown gene) or WP_004144656.1 or J054_RS19085.
- Farnesyl diphosphate + Isopentenyl diphosphate → 2-trans,6-trans,10-trans-geranylgeranyl diphosphate(3-) + Diphosphate in the cytoplasm. Farnesyltranstransferase (EC 2.5.1.29), encoded by J054_RS06295 or WP_002918380.1.
- Farnesyl diphosphate + Isopentenyl diphosphate → Diphosphate + trans,trans,cis-Geranylgeranyl diphosphate in the cytoplasm. Farnesyltranstransferase (Trans, Trans, Cis-Geranylgeranyl Diphosphate-Generating) (EC 2.5.1.-), encoded by J054_RS05325.
- H+ + NADH + O2 + squalene → (S)-2,3-epoxysqualene + H2O + NAD+ in the cytoplasm. Squalene epoxidase (nad[c]), encoded by WP_002907759.1 or WP_004151785.1 or WP_002907771.1 or WP_002882894.1.
- lanosterol → (S)-2,3-epoxysqualene in the cytoplasm. (S)-2,3-epoxysqualene synthase (EC 5.4.99.7), encoded by J054_RS00175 or WP_004151233.1.

Genes: WP_002918380.1, J054_RS06295, WP_004144656.1, J054_RS19085, J054_RS05325, WP_002907759.1, WP_004151785.1, WP_002907771.1, WP_002882894.1, J054_RS00175, WP_004151233.1